SRR9274711.asm1 (Gibbons-Lab/2021_microbiome_course_data): Thiamine metabolism
Organism: an organism or community that the file does not name
3 reactions and 2 genes.
The model file names no subsystems; reactions are grouped by the subsystem or pathway that their identifiers have in BiGG, VMH, KEGG or MetaCyc, so a group may be only a fragment of its pathway.

1. 4 amino 5 hydroxymethyl 2 methylpyrimidine synthetase
   5-amino-1-(5-phospho-D-ribosyl)imidazole + 2 H+ -> 4-Amino-5-hydroxymethyl-2-methylpyrimidine + Glycolaldehyde + Phosphate  (cytosol)
   Genes: k141_8_14

2. Thiamin phosphatase, EC 3.1.3.2
   H2O + Thiamin monophosphate -> Phosphate + Thiamin  (cytosol)

3. Thiazole synthesis from xylulose
   L-Cysteine + 1-deoxy-D-xylulose + Oxidized ferredoxin + L-Tyrosine -> 4-Hydroxy-benzyl alcohol + 4-Methyl-5-(2-hydroxyethyl)-thiazole + CO2 + Reduced ferredoxin + H2O + 2 H+ + Ammonium + Pyruvate  (cytosol)
   Genes: k141_17_78

Genes: k141_8_14, k141_17_78